One subsystem of Duganella_sp_CF402_proteins_newids (pranjan77/syncom_tests), a genome-scale metabolic model of Duganella sp. CF402: 16 reactions and 2 genes.
The model file names no subsystems; reactions are grouped by the subsystem or pathway that their identifiers have in BiGG, VMH, KEGG or MetaCyc, so a group may be only a fragment of its pathway.

1. 2-Acetolactate methylmutase
   (S)-2-Acetolactate => 2-Oxo-3-hydroxyisovalerate  (cytosol)

2. (R)-2,3-Dihydroxy-3-methylbutanoate:NADP+ oxidoreductase
   (R)-2,3-Dihydroxy-3-methylbutanoate + NADP+ <=> 2-Oxo-3-hydroxyisovalerate + H+ + NADPH  (cytosol)

3. Acetolactate synthase, EC 2.2.1.6
   (S)-2-Acetolactate + Thiamine diphosphate <=> Hydroxy ethyl Thiamin diphosphate + Pyruvate  (cytosol)

4. O3-Acetyl-L-serine acetate-lyase (adding hydrogen sulfide)
   O-Acetyl-L-serine + Reduced thioredoxin + Thiosulfate => Acetate + L-Cysteine + Sulfite + Oxidized thioredoxin + H+  (cytosol)

5. Aminopeptidase
   H2O + Lysine-glutamine-glycine tripeptide => L-Glutamate + Glycine + L-Lysine  (cytosol)
   Genes: Duganella_sp_CF402_Ga0066743_3115

6. Ornithine transacetylase, EC 2.3.1.35
   N2-Acetyl-L-ornithine + L-Glutamate <=> N-Acetyl-L-glutamate + Ornithine  (cytosol)
   Genes: Duganella_sp_CF402_Ga0066743_4150

7. Ornithine carbamoyltransferase
   Carbamoyl phosphate + Ornithine <=> L-Citrulline + H+ + Phosphate  (cytosol)

8. Ornithine cyclodeaminase
   Ornithine => Ammonium + L-Proline  (cytosol)

9. Aspartate-semialdehyde dehydrogenase
   4-Phospho-L-aspartate + NADPH + H+ <=> L-Aspartate 4-semialdehyde + NADP+ + Phosphate  (cytosol)

10. L-Aspartate 2-oxoglutarate aminotransferase
   L-Arogenate + Oxaloacetate <=> L-Aspartate + Prephenate + H+  (cytosol)

11. 5-methyltetrahydropteroyltriglutamate methyltransferase
   S-Adenosyl-L-homocysteine + H+ + 5 Methyltetrahydropteroyltri L glutamate C25H36N8O12 <=> S-Adenosyl-L-methionine + Tetrahydropteroyltri L glutamate C24H34N8O12  (cytosol)

12. Pyridoxal-5-phosphate synthase
   Glyceraldehyde 3-phosphate + L-Glutamine + D-Ribulose 5-phosphate => L-Glutamate + 3 H2O + H+ + Phosphate + Pyridoxal 5'-phosphate  (cytosol)

13. 3-phosphoshikimate 1-carboxyvinyltransferase
   Phosphoenolpyruvate + Shikimate 5-phosphate <=> 5-O-(1-Carboxyvinyl)-3-phosphoshikimate + Phosphate  (cytosol)

14. 2 oxobutanoyl coa phosphotransacetylation
   2-Methylbutanoyl-CoA + Phosphate => 2 methylbutanoyl p + CoA  (cytosol)

15. 2 methylbutanoyl p acyl kinase
   2 methylbutanoyl p + ADP => 2 methyl butanoic acid + ATP  (cytosol)

16. 2 methylbutanoic acid transport H symport
   2 methyl butanoic acid [cytosol] + H+ [cytosol] <=> 2 methyl butanoic acid [extracellular space] + H+ [extracellular space]

Genes: Duganella_sp_CF402_Ga0066743_3115, Duganella_sp_CF402_Ga0066743_4150

Subsystem: Amino Acid Metabolism